AGORA2 Enterococcus faecium UAA724: Vitamin B6 metabolism
Organism: Enterococcus faecium UAA724
4 reactions and 5 genes.

1. Erythrose 4-phosphate dehydrogenase, EC 1.2.1.72
   D-Erythrose 4-phosphate + H2O + NAD+ <=> 4-Phospho-D-erythronate + 2 H+ + NADH  (cytosol)
   Genes: 1157462.3.1194.peg or 1157462.3.1895.peg

2. Erythronate 4-phosphate (4per) dehydrogenase, EC 1.1.1.290
   4-Phospho-D-erythronate + NAD+ <=> H+ + NADH + 2-Oxo-3-hydroxy-4-phosphobutanoate  (cytosol)
   Genes: 1157462.3.2578_4.peg or 1157462.3.720_4.peg

3. Pyridoxine biosynthesis glutamine amidotransferase, EC 2.4.2.-
   Glyceraldehyde 3-phosphate + L-glutamine + D-ribulose 5-phosphate(2-) => L-glutamate + 3 H2O + H+ + phosphate + Pyridoxal 5-phosphate  (cytosol)

4. Pyridoxal Kinase, EC 2.7.1.35
   ATP + Pyridoxal => ADP + H+ + Pyridoxal 5-phosphate  (cytosol)
   Genes: 1157462.3.1789_12.peg

Genes: 1157462.3.1194.peg, 1157462.3.1895.peg, 1157462.3.2578_4.peg, 1157462.3.720_4.peg, 1157462.3.1789_12.peg